One subsystem of ecModel_batch (SysBioChalmers/EnzymeConstrained_humanModels), a genome-scale metabolic model of Homo sapiens: 21240 reactions and 2308 genes (part 15 of 103).
The model file names no subsystems; reactions are grouped by the subsystem or pathway that their identifiers have in BiGG, VMH, KEGG or MetaCyc, so a group may be only a fragment of its pathway.

reaction | equation | compartment | EC | gene rule | PMID
(No6) | 0.00957854 prot_P33121 [extracellular] + pmet_HMR_2947 [endoplasmic reticulum] => (7Z)-tetradecenoyl-CoA [endoplasmic reticulum] + AMP [endoplasmic reticulum] + PPi [endoplasmic reticulum] | several | - | ACSL1 | -
(No7) | 0.00957854 prot_Q9UKU0 [extracellular] + pmet_HMR_2947 [endoplasmic reticulum] => (7Z)-tetradecenoyl-CoA [endoplasmic reticulum] + AMP [endoplasmic reticulum] + PPi [endoplasmic reticulum] | several | - | ACSL6 | -
(No8) | 0.00957854 prot_Q9ULC5 [extracellular] + pmet_HMR_2947 [endoplasmic reticulum] => (7Z)-tetradecenoyl-CoA [endoplasmic reticulum] + AMP [endoplasmic reticulum] + PPi [endoplasmic reticulum] | several | - | ACSL5 | -
(No1) | 0.000231481 prot_O60488 [extracellular] + pmet_HMR_2948 [endoplasmic reticulum] => ATP [endoplasmic reticulum] + CoA [endoplasmic reticulum] + pentadecylic acid [endoplasmic reticulum] | several | - | ACSL4 | -
(No2) | 0.000231481 prot_Q96GR2 [extracellular] + pmet_HMR_2948 [endoplasmic reticulum] => ATP [endoplasmic reticulum] + CoA [endoplasmic reticulum] + pentadecylic acid [endoplasmic reticulum] | several | - | ACSBG1 | -
(No3) | 0.000231481 prot_O95573 [extracellular] + pmet_HMR_2948 [endoplasmic reticulum] => ATP [endoplasmic reticulum] + CoA [endoplasmic reticulum] + pentadecylic acid [endoplasmic reticulum] | several | - | ACSL3 | -
(No4) | 0.000231481 prot_Q5FVE4 [extracellular] + pmet_HMR_2948 [endoplasmic reticulum] => ATP [endoplasmic reticulum] + CoA [endoplasmic reticulum] + pentadecylic acid [endoplasmic reticulum] | several | - | ACSBG2 | -
(No5) | 0.000231481 prot_O14975 [extracellular] + pmet_HMR_2948 [endoplasmic reticulum] => ATP [endoplasmic reticulum] + CoA [endoplasmic reticulum] + pentadecylic acid [endoplasmic reticulum] | several | - | SLC27A2 | -
(No6) | 0.000231481 prot_P33121 [extracellular] + pmet_HMR_2948 [endoplasmic reticulum] => ATP [endoplasmic reticulum] + CoA [endoplasmic reticulum] + pentadecylic acid [endoplasmic reticulum] | several | - | ACSL1 | -
(No7) | 0.000231481 prot_Q9UKU0 [extracellular] + pmet_HMR_2948 [endoplasmic reticulum] => ATP [endoplasmic reticulum] + CoA [endoplasmic reticulum] + pentadecylic acid [endoplasmic reticulum] | several | - | ACSL6 | -
(No8) | 0.000231481 prot_Q9ULC5 [extracellular] + pmet_HMR_2948 [endoplasmic reticulum] => ATP [endoplasmic reticulum] + CoA [endoplasmic reticulum] + pentadecylic acid [endoplasmic reticulum] | several | - | ACSL5 | -
(No1) | 0.000231481 prot_O60488 [extracellular] + pmet_HMR_2949 [endoplasmic reticulum] => ATP [endoplasmic reticulum] + CoA [endoplasmic reticulum] + palmitate [endoplasmic reticulum] | several | - | ACSL4 | -
(No2) | 0.000231481 prot_Q96GR2 [extracellular] + pmet_HMR_2949 [endoplasmic reticulum] => ATP [endoplasmic reticulum] + CoA [endoplasmic reticulum] + palmitate [endoplasmic reticulum] | several | - | ACSBG1 | -
(No3) | 0.000231481 prot_O95573 [extracellular] + pmet_HMR_2949 [endoplasmic reticulum] => ATP [endoplasmic reticulum] + CoA [endoplasmic reticulum] + palmitate [endoplasmic reticulum] | several | - | ACSL3 | -
(No4) | 0.000231481 prot_Q5FVE4 [extracellular] + pmet_HMR_2949 [endoplasmic reticulum] => ATP [endoplasmic reticulum] + CoA [endoplasmic reticulum] + palmitate [endoplasmic reticulum] | several | - | ACSBG2 | -
(No5) | 0.000231481 prot_O14975 [extracellular] + pmet_HMR_2949 [endoplasmic reticulum] => ATP [endoplasmic reticulum] + CoA [endoplasmic reticulum] + palmitate [endoplasmic reticulum] | several | - | SLC27A2 | -
(No6) | 0.000231481 prot_P33121 [extracellular] + pmet_HMR_2949 [endoplasmic reticulum] => ATP [endoplasmic reticulum] + CoA [endoplasmic reticulum] + palmitate [endoplasmic reticulum] | several | - | ACSL1 | -
(No7) | 0.000231481 prot_Q9UKU0 [extracellular] + pmet_HMR_2949 [endoplasmic reticulum] => ATP [endoplasmic reticulum] + CoA [endoplasmic reticulum] + palmitate [endoplasmic reticulum] | several | - | ACSL6 | -
(No8) | 0.000231481 prot_Q9ULC5 [extracellular] + pmet_HMR_2949 [endoplasmic reticulum] => ATP [endoplasmic reticulum] + CoA [endoplasmic reticulum] + palmitate [endoplasmic reticulum] | several | - | ACSL5 | -
(No1) | 0.000231481 prot_O60488 [extracellular] + pmet_HMR_2951 [endoplasmic reticulum] => 7-palmitoleic acid [endoplasmic reticulum] + ATP [endoplasmic reticulum] + CoA [endoplasmic reticulum] | several | - | ACSL4 | -
(No2) | 0.000231481 prot_Q96GR2 [extracellular] + pmet_HMR_2951 [endoplasmic reticulum] => 7-palmitoleic acid [endoplasmic reticulum] + ATP [endoplasmic reticulum] + CoA [endoplasmic reticulum] | several | - | ACSBG1 | -
(No3) | 0.000231481 prot_O95573 [extracellular] + pmet_HMR_2951 [endoplasmic reticulum] => 7-palmitoleic acid [endoplasmic reticulum] + ATP [endoplasmic reticulum] + CoA [endoplasmic reticulum] | several | - | ACSL3 | -
(No4) | 0.000231481 prot_Q5FVE4 [extracellular] + pmet_HMR_2951 [endoplasmic reticulum] => 7-palmitoleic acid [endoplasmic reticulum] + ATP [endoplasmic reticulum] + CoA [endoplasmic reticulum] | several | - | ACSBG2 | -
(No5) | 0.000231481 prot_O14975 [extracellular] + pmet_HMR_2951 [endoplasmic reticulum] => 7-palmitoleic acid [endoplasmic reticulum] + ATP [endoplasmic reticulum] + CoA [endoplasmic reticulum] | several | - | SLC27A2 | -
(No6) | 0.000231481 prot_P33121 [extracellular] + pmet_HMR_2951 [endoplasmic reticulum] => 7-palmitoleic acid [endoplasmic reticulum] + ATP [endoplasmic reticulum] + CoA [endoplasmic reticulum] | several | - | ACSL1 | -
(No7) | 0.000231481 prot_Q9UKU0 [extracellular] + pmet_HMR_2951 [endoplasmic reticulum] => 7-palmitoleic acid [endoplasmic reticulum] + ATP [endoplasmic reticulum] + CoA [endoplasmic reticulum] | several | - | ACSL6 | -
(No8) | 0.000231481 prot_Q9ULC5 [extracellular] + pmet_HMR_2951 [endoplasmic reticulum] => 7-palmitoleic acid [endoplasmic reticulum] + ATP [endoplasmic reticulum] + CoA [endoplasmic reticulum] | several | - | ACSL5 | -
(No1) | 0.000231481 prot_O60488 [extracellular] + pmet_HMR_2952 [endoplasmic reticulum] => ATP [endoplasmic reticulum] + CoA [endoplasmic reticulum] + palmitolate [endoplasmic reticulum] | several | - | ACSL4 | -
(No2) | 0.000231481 prot_Q96GR2 [extracellular] + pmet_HMR_2952 [endoplasmic reticulum] => ATP [endoplasmic reticulum] + CoA [endoplasmic reticulum] + palmitolate [endoplasmic reticulum] | several | - | ACSBG1 | -
(No3) | 0.000231481 prot_O95573 [extracellular] + pmet_HMR_2952 [endoplasmic reticulum] => ATP [endoplasmic reticulum] + CoA [endoplasmic reticulum] + palmitolate [endoplasmic reticulum] | several | - | ACSL3 | -
(No4) | 0.000231481 prot_Q5FVE4 [extracellular] + pmet_HMR_2952 [endoplasmic reticulum] => ATP [endoplasmic reticulum] + CoA [endoplasmic reticulum] + palmitolate [endoplasmic reticulum] | several | - | ACSBG2 | -
(No5) | 0.000231481 prot_O14975 [extracellular] + pmet_HMR_2952 [endoplasmic reticulum] => ATP [endoplasmic reticulum] + CoA [endoplasmic reticulum] + palmitolate [endoplasmic reticulum] | several | - | SLC27A2 | -
(No6) | 0.000231481 prot_P33121 [extracellular] + pmet_HMR_2952 [endoplasmic reticulum] => ATP [endoplasmic reticulum] + CoA [endoplasmic reticulum] + palmitolate [endoplasmic reticulum] | several | - | ACSL1 | -
(No7) | 0.000231481 prot_Q9UKU0 [extracellular] + pmet_HMR_2952 [endoplasmic reticulum] => ATP [endoplasmic reticulum] + CoA [endoplasmic reticulum] + palmitolate [endoplasmic reticulum] | several | - | ACSL6 | -
(No8) | 0.000231481 prot_Q9ULC5 [extracellular] + pmet_HMR_2952 [endoplasmic reticulum] => ATP [endoplasmic reticulum] + CoA [endoplasmic reticulum] + palmitolate [endoplasmic reticulum] | several | - | ACSL5 | -
(No1) | 0.000231481 prot_O60488 [extracellular] + pmet_HMR_2954 [endoplasmic reticulum] => ATP [endoplasmic reticulum] + CoA [endoplasmic reticulum] + margaric acid [endoplasmic reticulum] | several | - | ACSL4 | -
(No2) | 0.000231481 prot_Q96GR2 [extracellular] + pmet_HMR_2954 [endoplasmic reticulum] => ATP [endoplasmic reticulum] + CoA [endoplasmic reticulum] + margaric acid [endoplasmic reticulum] | several | - | ACSBG1 | -
(No3) | 0.000231481 prot_O95573 [extracellular] + pmet_HMR_2954 [endoplasmic reticulum] => ATP [endoplasmic reticulum] + CoA [endoplasmic reticulum] + margaric acid [endoplasmic reticulum] | several | - | ACSL3 | -
(No4) | 0.000231481 prot_Q5FVE4 [extracellular] + pmet_HMR_2954 [endoplasmic reticulum] => ATP [endoplasmic reticulum] + CoA [endoplasmic reticulum] + margaric acid [endoplasmic reticulum] | several | - | ACSBG2 | -
(No5) | 0.000231481 prot_O14975 [extracellular] + pmet_HMR_2954 [endoplasmic reticulum] => ATP [endoplasmic reticulum] + CoA [endoplasmic reticulum] + margaric acid [endoplasmic reticulum] | several | - | SLC27A2 | -
(No6) | 0.000231481 prot_P33121 [extracellular] + pmet_HMR_2954 [endoplasmic reticulum] => ATP [endoplasmic reticulum] + CoA [endoplasmic reticulum] + margaric acid [endoplasmic reticulum] | several | - | ACSL1 | -
(No7) | 0.000231481 prot_Q9UKU0 [extracellular] + pmet_HMR_2954 [endoplasmic reticulum] => ATP [endoplasmic reticulum] + CoA [endoplasmic reticulum] + margaric acid [endoplasmic reticulum] | several | - | ACSL6 | -
(No8) | 0.000231481 prot_Q9ULC5 [extracellular] + pmet_HMR_2954 [endoplasmic reticulum] => ATP [endoplasmic reticulum] + CoA [endoplasmic reticulum] + margaric acid [endoplasmic reticulum] | several | - | ACSL5 | -
(No1) | 0.00957854 prot_O60488 [extracellular] + pmet_HMR_2955 [endoplasmic reticulum] => (10Z)-heptadecenoyl-CoA [endoplasmic reticulum] + AMP [endoplasmic reticulum] + PPi [endoplasmic reticulum] | several | - | ACSL4 | -
(No2) | 0.00957854 prot_Q96GR2 [extracellular] + pmet_HMR_2955 [endoplasmic reticulum] => (10Z)-heptadecenoyl-CoA [endoplasmic reticulum] + AMP [endoplasmic reticulum] + PPi [endoplasmic reticulum] | several | - | ACSBG1 | -
(No3) | 0.00957854 prot_O95573 [extracellular] + pmet_HMR_2955 [endoplasmic reticulum] => (10Z)-heptadecenoyl-CoA [endoplasmic reticulum] + AMP [endoplasmic reticulum] + PPi [endoplasmic reticulum] | several | - | ACSL3 | -
(No4) | 0.00957854 prot_Q5FVE4 [extracellular] + pmet_HMR_2955 [endoplasmic reticulum] => (10Z)-heptadecenoyl-CoA [endoplasmic reticulum] + AMP [endoplasmic reticulum] + PPi [endoplasmic reticulum] | several | - | ACSBG2 | -
(No5) | 0.00957854 prot_O14975 [extracellular] + pmet_HMR_2955 [endoplasmic reticulum] => (10Z)-heptadecenoyl-CoA [endoplasmic reticulum] + AMP [endoplasmic reticulum] + PPi [endoplasmic reticulum] | several | - | SLC27A2 | -
(No6) | 0.00957854 prot_P33121 [extracellular] + pmet_HMR_2955 [endoplasmic reticulum] => (10Z)-heptadecenoyl-CoA [endoplasmic reticulum] + AMP [endoplasmic reticulum] + PPi [endoplasmic reticulum] | several | - | ACSL1 | -
(No7) | 0.00957854 prot_Q9UKU0 [extracellular] + pmet_HMR_2955 [endoplasmic reticulum] => (10Z)-heptadecenoyl-CoA [endoplasmic reticulum] + AMP [endoplasmic reticulum] + PPi [endoplasmic reticulum] | several | - | ACSL6 | -
(No8) | 0.00957854 prot_Q9ULC5 [extracellular] + pmet_HMR_2955 [endoplasmic reticulum] => (10Z)-heptadecenoyl-CoA [endoplasmic reticulum] + AMP [endoplasmic reticulum] + PPi [endoplasmic reticulum] | several | - | ACSL5 | -
(No1) | 0.000231481 prot_O60488 [extracellular] + pmet_HMR_2956 [endoplasmic reticulum] => 9-heptadecylenic acid [endoplasmic reticulum] + ATP [endoplasmic reticulum] + CoA [endoplasmic reticulum] | several | - | ACSL4 | -
(No2) | 0.000231481 prot_Q96GR2 [extracellular] + pmet_HMR_2956 [endoplasmic reticulum] => 9-heptadecylenic acid [endoplasmic reticulum] + ATP [endoplasmic reticulum] + CoA [endoplasmic reticulum] | several | - | ACSBG1 | -
(No3) | 0.000231481 prot_O95573 [extracellular] + pmet_HMR_2956 [endoplasmic reticulum] => 9-heptadecylenic acid [endoplasmic reticulum] + ATP [endoplasmic reticulum] + CoA [endoplasmic reticulum] | several | - | ACSL3 | -
(No4) | 0.000231481 prot_Q5FVE4 [extracellular] + pmet_HMR_2956 [endoplasmic reticulum] => 9-heptadecylenic acid [endoplasmic reticulum] + ATP [endoplasmic reticulum] + CoA [endoplasmic reticulum] | several | - | ACSBG2 | -
(No5) | 0.000231481 prot_O14975 [extracellular] + pmet_HMR_2956 [endoplasmic reticulum] => 9-heptadecylenic acid [endoplasmic reticulum] + ATP [endoplasmic reticulum] + CoA [endoplasmic reticulum] | several | - | SLC27A2 | -
(No6) | 0.000231481 prot_P33121 [extracellular] + pmet_HMR_2956 [endoplasmic reticulum] => 9-heptadecylenic acid [endoplasmic reticulum] + ATP [endoplasmic reticulum] + CoA [endoplasmic reticulum] | several | - | ACSL1 | -
(No7) | 0.000231481 prot_Q9UKU0 [extracellular] + pmet_HMR_2956 [endoplasmic reticulum] => 9-heptadecylenic acid [endoplasmic reticulum] + ATP [endoplasmic reticulum] + CoA [endoplasmic reticulum] | several | - | ACSL6 | -
(No8) | 0.000231481 prot_Q9ULC5 [extracellular] + pmet_HMR_2956 [endoplasmic reticulum] => 9-heptadecylenic acid [endoplasmic reticulum] + ATP [endoplasmic reticulum] + CoA [endoplasmic reticulum] | several | - | ACSL5 | -
(No1) | 0.000231481 prot_O60488 [extracellular] + pmet_HMR_2957 [endoplasmic reticulum] => ATP [endoplasmic reticulum] + CoA [endoplasmic reticulum] + stearate [endoplasmic reticulum] | several | - | ACSL4 | -
(No2) | 0.000231481 prot_Q96GR2 [extracellular] + pmet_HMR_2957 [endoplasmic reticulum] => ATP [endoplasmic reticulum] + CoA [endoplasmic reticulum] + stearate [endoplasmic reticulum] | several | - | ACSBG1 | -
(No3) | 0.0146199 prot_P49753 [extracellular] + pmet_HMR_2957 [endoplasmic reticulum] => ATP [endoplasmic reticulum] + CoA [endoplasmic reticulum] + stearate [endoplasmic reticulum] | several | - | ACOT2 | -
(No4) | 0.000231481 prot_O95573 [extracellular] + pmet_HMR_2957 [endoplasmic reticulum] => ATP [endoplasmic reticulum] + CoA [endoplasmic reticulum] + stearate [endoplasmic reticulum] | several | - | ACSL3 | -
(No5) | 0.000231481 prot_Q5FVE4 [extracellular] + pmet_HMR_2957 [endoplasmic reticulum] => ATP [endoplasmic reticulum] + CoA [endoplasmic reticulum] + stearate [endoplasmic reticulum] | several | - | ACSBG2 | -
(No6) | 0.000231481 prot_O14975 [extracellular] + pmet_HMR_2957 [endoplasmic reticulum] => ATP [endoplasmic reticulum] + CoA [endoplasmic reticulum] + stearate [endoplasmic reticulum] | several | - | SLC27A2 | -
(No7) | 0.000231481 prot_P33121 [extracellular] + pmet_HMR_2957 [endoplasmic reticulum] => ATP [endoplasmic reticulum] + CoA [endoplasmic reticulum] + stearate [endoplasmic reticulum] | several | - | ACSL1 | -
(No8) | 0.000231481 prot_Q9UKU0 [extracellular] + pmet_HMR_2957 [endoplasmic reticulum] => ATP [endoplasmic reticulum] + CoA [endoplasmic reticulum] + stearate [endoplasmic reticulum] | several | - | ACSL6 | -
(No9) | 0.0146199 prot_Q8N9L9 [extracellular] + pmet_HMR_2957 [endoplasmic reticulum] => ATP [endoplasmic reticulum] + CoA [endoplasmic reticulum] + stearate [endoplasmic reticulum] | several | - | ACOT4 | -
(No10) | 0.000231481 prot_Q9ULC5 [extracellular] + pmet_HMR_2957 [endoplasmic reticulum] => ATP [endoplasmic reticulum] + CoA [endoplasmic reticulum] + stearate [endoplasmic reticulum] | several | - | ACSL5 | -
(No1) | 0.00957854 prot_O60488 [extracellular] + pmet_HMR_2959 [endoplasmic reticulum] => AMP [endoplasmic reticulum] + oleoyl-CoA [endoplasmic reticulum] + PPi [endoplasmic reticulum] | several | - | ACSL4 | -
(No2) | 0.00957854 prot_Q96GR2 [extracellular] + pmet_HMR_2959 [endoplasmic reticulum] => AMP [endoplasmic reticulum] + oleoyl-CoA [endoplasmic reticulum] + PPi [endoplasmic reticulum] | several | - | ACSBG1 | -
(No3) | 0.00957854 prot_O95573 [extracellular] + pmet_HMR_2959 [endoplasmic reticulum] => AMP [endoplasmic reticulum] + oleoyl-CoA [endoplasmic reticulum] + PPi [endoplasmic reticulum] | several | - | ACSL3 | -
(No4) | 0.00957854 prot_Q5FVE4 [extracellular] + pmet_HMR_2959 [endoplasmic reticulum] => AMP [endoplasmic reticulum] + oleoyl-CoA [endoplasmic reticulum] + PPi [endoplasmic reticulum] | several | - | ACSBG2 | -
(No5) | 0.00957854 prot_O14975 [extracellular] + pmet_HMR_2959 [endoplasmic reticulum] => AMP [endoplasmic reticulum] + oleoyl-CoA [endoplasmic reticulum] + PPi [endoplasmic reticulum] | several | - | SLC27A2 | -
(No6) | 0.00957854 prot_P33121 [extracellular] + pmet_HMR_2959 [endoplasmic reticulum] => AMP [endoplasmic reticulum] + oleoyl-CoA [endoplasmic reticulum] + PPi [endoplasmic reticulum] | several | - | ACSL1 | -
(No7) | 0.00957854 prot_Q9UKU0 [extracellular] + pmet_HMR_2959 [endoplasmic reticulum] => AMP [endoplasmic reticulum] + oleoyl-CoA [endoplasmic reticulum] + PPi [endoplasmic reticulum] | several | - | ACSL6 | -
(No8) | 0.00957854 prot_Q9ULC5 [extracellular] + pmet_HMR_2959 [endoplasmic reticulum] => AMP [endoplasmic reticulum] + oleoyl-CoA [endoplasmic reticulum] + PPi [endoplasmic reticulum] | several | - | ACSL5 | -
(No1) | 0.000231481 prot_O60488 [extracellular] + pmet_HMR_2961 [endoplasmic reticulum] => ATP [endoplasmic reticulum] + CoA [endoplasmic reticulum] + elaidate [endoplasmic reticulum] | several | - | ACSL4 | -
(No2) | 0.000231481 prot_Q96GR2 [extracellular] + pmet_HMR_2961 [endoplasmic reticulum] => ATP [endoplasmic reticulum] + CoA [endoplasmic reticulum] + elaidate [endoplasmic reticulum] | several | - | ACSBG1 | -
(No3) | 0.000231481 prot_O95573 [extracellular] + pmet_HMR_2961 [endoplasmic reticulum] => ATP [endoplasmic reticulum] + CoA [endoplasmic reticulum] + elaidate [endoplasmic reticulum] | several | - | ACSL3 | -
(No4) | 0.000231481 prot_Q5FVE4 [extracellular] + pmet_HMR_2961 [endoplasmic reticulum] => ATP [endoplasmic reticulum] + CoA [endoplasmic reticulum] + elaidate [endoplasmic reticulum] | several | - | ACSBG2 | -
(No5) | 0.000231481 prot_O14975 [extracellular] + pmet_HMR_2961 [endoplasmic reticulum] => ATP [endoplasmic reticulum] + CoA [endoplasmic reticulum] + elaidate [endoplasmic reticulum] | several | - | SLC27A2 | -
(No6) | 0.000231481 prot_P33121 [extracellular] + pmet_HMR_2961 [endoplasmic reticulum] => ATP [endoplasmic reticulum] + CoA [endoplasmic reticulum] + elaidate [endoplasmic reticulum] | several | - | ACSL1 | -
(No7) | 0.000231481 prot_Q9UKU0 [extracellular] + pmet_HMR_2961 [endoplasmic reticulum] => ATP [endoplasmic reticulum] + CoA [endoplasmic reticulum] + elaidate [endoplasmic reticulum] | several | - | ACSL6 | -
(No8) | 0.000231481 prot_Q9ULC5 [extracellular] + pmet_HMR_2961 [endoplasmic reticulum] => ATP [endoplasmic reticulum] + CoA [endoplasmic reticulum] + elaidate [endoplasmic reticulum] | several | - | ACSL5 | -
(No1) | 0.00957854 prot_O60488 [extracellular] + pmet_HMR_2962 [endoplasmic reticulum] => (13Z)-octadecenoyl-CoA [endoplasmic reticulum] + AMP [endoplasmic reticulum] + PPi [endoplasmic reticulum] | several | - | ACSL4 | -
(No2) | 0.00957854 prot_Q96GR2 [extracellular] + pmet_HMR_2962 [endoplasmic reticulum] => (13Z)-octadecenoyl-CoA [endoplasmic reticulum] + AMP [endoplasmic reticulum] + PPi [endoplasmic reticulum] | several | - | ACSBG1 | -
(No3) | 0.00957854 prot_O95573 [extracellular] + pmet_HMR_2962 [endoplasmic reticulum] => (13Z)-octadecenoyl-CoA [endoplasmic reticulum] + AMP [endoplasmic reticulum] + PPi [endoplasmic reticulum] | several | - | ACSL3 | -
(No4) | 0.00957854 prot_Q5FVE4 [extracellular] + pmet_HMR_2962 [endoplasmic reticulum] => (13Z)-octadecenoyl-CoA [endoplasmic reticulum] + AMP [endoplasmic reticulum] + PPi [endoplasmic reticulum] | several | - | ACSBG2 | -
(No5) | 0.00957854 prot_O14975 [extracellular] + pmet_HMR_2962 [endoplasmic reticulum] => (13Z)-octadecenoyl-CoA [endoplasmic reticulum] + AMP [endoplasmic reticulum] + PPi [endoplasmic reticulum] | several | - | SLC27A2 | -
(No6) | 0.00957854 prot_P33121 [extracellular] + pmet_HMR_2962 [endoplasmic reticulum] => (13Z)-octadecenoyl-CoA [endoplasmic reticulum] + AMP [endoplasmic reticulum] + PPi [endoplasmic reticulum] | several | - | ACSL1 | -
(No7) | 0.00957854 prot_Q9UKU0 [extracellular] + pmet_HMR_2962 [endoplasmic reticulum] => (13Z)-octadecenoyl-CoA [endoplasmic reticulum] + AMP [endoplasmic reticulum] + PPi [endoplasmic reticulum] | several | - | ACSL6 | -
(No8) | 0.00957854 prot_Q9ULC5 [extracellular] + pmet_HMR_2962 [endoplasmic reticulum] => (13Z)-octadecenoyl-CoA [endoplasmic reticulum] + AMP [endoplasmic reticulum] + PPi [endoplasmic reticulum] | several | - | ACSL5 | -
(No1) | 0.000231481 prot_O60488 [extracellular] + pmet_HMR_2963 [endoplasmic reticulum] => ATP [endoplasmic reticulum] + cis-vaccenic acid [endoplasmic reticulum] + CoA [endoplasmic reticulum] | several | - | ACSL4 | -
(No2) | 0.000231481 prot_Q96GR2 [extracellular] + pmet_HMR_2963 [endoplasmic reticulum] => ATP [endoplasmic reticulum] + cis-vaccenic acid [endoplasmic reticulum] + CoA [endoplasmic reticulum] | several | - | ACSBG1 | -
(No3) | 0.000231481 prot_O95573 [extracellular] + pmet_HMR_2963 [endoplasmic reticulum] => ATP [endoplasmic reticulum] + cis-vaccenic acid [endoplasmic reticulum] + CoA [endoplasmic reticulum] | several | - | ACSL3 | -
(No4) | 0.000231481 prot_Q5FVE4 [extracellular] + pmet_HMR_2963 [endoplasmic reticulum] => ATP [endoplasmic reticulum] + cis-vaccenic acid [endoplasmic reticulum] + CoA [endoplasmic reticulum] | several | - | ACSBG2 | -
(No5) | 0.000231481 prot_O14975 [extracellular] + pmet_HMR_2963 [endoplasmic reticulum] => ATP [endoplasmic reticulum] + cis-vaccenic acid [endoplasmic reticulum] + CoA [endoplasmic reticulum] | several | - | SLC27A2 | -
(No6) | 0.000231481 prot_P33121 [extracellular] + pmet_HMR_2963 [endoplasmic reticulum] => ATP [endoplasmic reticulum] + cis-vaccenic acid [endoplasmic reticulum] + CoA [endoplasmic reticulum] | several | - | ACSL1 | -
(No7) | 0.000231481 prot_Q9UKU0 [extracellular] + pmet_HMR_2963 [endoplasmic reticulum] => ATP [endoplasmic reticulum] + cis-vaccenic acid [endoplasmic reticulum] + CoA [endoplasmic reticulum] | several | - | ACSL6 | -
(No8) | 0.000231481 prot_Q9ULC5 [extracellular] + pmet_HMR_2963 [endoplasmic reticulum] => ATP [endoplasmic reticulum] + cis-vaccenic acid [endoplasmic reticulum] + CoA [endoplasmic reticulum] | several | - | ACSL5 | -
(No1) | 0.00957854 prot_O60488 [extracellular] + pmet_HMR_2964 [endoplasmic reticulum] => (6Z,9Z)-octadecadienoyl-CoA [endoplasmic reticulum] + AMP [endoplasmic reticulum] + PPi [endoplasmic reticulum] | several | - | ACSL4 | -
(No2) | 0.00957854 prot_Q96GR2 [extracellular] + pmet_HMR_2964 [endoplasmic reticulum] => (6Z,9Z)-octadecadienoyl-CoA [endoplasmic reticulum] + AMP [endoplasmic reticulum] + PPi [endoplasmic reticulum] | several | - | ACSBG1 | -
(No3) | 0.00957854 prot_O95573 [extracellular] + pmet_HMR_2964 [endoplasmic reticulum] => (6Z,9Z)-octadecadienoyl-CoA [endoplasmic reticulum] + AMP [endoplasmic reticulum] + PPi [endoplasmic reticulum] | several | - | ACSL3 | -
(No4) | 0.00957854 prot_Q5FVE4 [extracellular] + pmet_HMR_2964 [endoplasmic reticulum] => (6Z,9Z)-octadecadienoyl-CoA [endoplasmic reticulum] + AMP [endoplasmic reticulum] + PPi [endoplasmic reticulum] | several | - | ACSBG2 | -
(No5) | 0.00957854 prot_O14975 [extracellular] + pmet_HMR_2964 [endoplasmic reticulum] => (6Z,9Z)-octadecadienoyl-CoA [endoplasmic reticulum] + AMP [endoplasmic reticulum] + PPi [endoplasmic reticulum] | several | - | SLC27A2 | -
(No6) | 0.00957854 prot_P33121 [extracellular] + pmet_HMR_2964 [endoplasmic reticulum] => (6Z,9Z)-octadecadienoyl-CoA [endoplasmic reticulum] + AMP [endoplasmic reticulum] + PPi [endoplasmic reticulum] | several | - | ACSL1 | -
(No7) | 0.00957854 prot_Q9UKU0 [extracellular] + pmet_HMR_2964 [endoplasmic reticulum] => (6Z,9Z)-octadecadienoyl-CoA [endoplasmic reticulum] + AMP [endoplasmic reticulum] + PPi [endoplasmic reticulum] | several | - | ACSL6 | -
(No8) | 0.00957854 prot_Q9ULC5 [extracellular] + pmet_HMR_2964 [endoplasmic reticulum] => (6Z,9Z)-octadecadienoyl-CoA [endoplasmic reticulum] + AMP [endoplasmic reticulum] + PPi [endoplasmic reticulum] | several | - | ACSL5 | -
(No1) | 0.000231481 prot_O60488 [extracellular] + pmet_HMR_2965 [endoplasmic reticulum] => ATP [endoplasmic reticulum] + CoA [endoplasmic reticulum] + nonadecylic acid [endoplasmic reticulum] | several | - | ACSL4 | -
(No2) | 0.000231481 prot_Q96GR2 [extracellular] + pmet_HMR_2965 [endoplasmic reticulum] => ATP [endoplasmic reticulum] + CoA [endoplasmic reticulum] + nonadecylic acid [endoplasmic reticulum] | several | - | ACSBG1 | -
(No3) | 0.000231481 prot_O95573 [extracellular] + pmet_HMR_2965 [endoplasmic reticulum] => ATP [endoplasmic reticulum] + CoA [endoplasmic reticulum] + nonadecylic acid [endoplasmic reticulum] | several | - | ACSL3 | -
(No4) | 0.000231481 prot_Q5FVE4 [extracellular] + pmet_HMR_2965 [endoplasmic reticulum] => ATP [endoplasmic reticulum] + CoA [endoplasmic reticulum] + nonadecylic acid [endoplasmic reticulum] | several | - | ACSBG2 | -
(No5) | 0.000231481 prot_O14975 [extracellular] + pmet_HMR_2965 [endoplasmic reticulum] => ATP [endoplasmic reticulum] + CoA [endoplasmic reticulum] + nonadecylic acid [endoplasmic reticulum] | several | - | SLC27A2 | -
(No6) | 0.000231481 prot_P33121 [extracellular] + pmet_HMR_2965 [endoplasmic reticulum] => ATP [endoplasmic reticulum] + CoA [endoplasmic reticulum] + nonadecylic acid [endoplasmic reticulum] | several | - | ACSL1 | -
(No7) | 0.000231481 prot_Q9UKU0 [extracellular] + pmet_HMR_2965 [endoplasmic reticulum] => ATP [endoplasmic reticulum] + CoA [endoplasmic reticulum] + nonadecylic acid [endoplasmic reticulum] | several | - | ACSL6 | -
(No8) | 0.000231481 prot_Q9ULC5 [extracellular] + pmet_HMR_2965 [endoplasmic reticulum] => ATP [endoplasmic reticulum] + CoA [endoplasmic reticulum] + nonadecylic acid [endoplasmic reticulum] | several | - | ACSL5 | -
(No1) | 0.000231481 prot_O60488 [extracellular] + pmet_HMR_2966 [endoplasmic reticulum] => ATP [endoplasmic reticulum] + CoA [endoplasmic reticulum] + eicosanoate [endoplasmic reticulum] | several | - | ACSL4 | -
(No2) | 0.000231481 prot_Q96GR2 [extracellular] + pmet_HMR_2966 [endoplasmic reticulum] => ATP [endoplasmic reticulum] + CoA [endoplasmic reticulum] + eicosanoate [endoplasmic reticulum] | several | - | ACSBG1 | -
(No3) | 0.000231481 prot_O95573 [extracellular] + pmet_HMR_2966 [endoplasmic reticulum] => ATP [endoplasmic reticulum] + CoA [endoplasmic reticulum] + eicosanoate [endoplasmic reticulum] | several | - | ACSL3 | -
(No4) | 0.000231481 prot_Q5FVE4 [extracellular] + pmet_HMR_2966 [endoplasmic reticulum] => ATP [endoplasmic reticulum] + CoA [endoplasmic reticulum] + eicosanoate [endoplasmic reticulum] | several | - | ACSBG2 | -
(No5) | 0.000231481 prot_O14975 [extracellular] + pmet_HMR_2966 [endoplasmic reticulum] => ATP [endoplasmic reticulum] + CoA [endoplasmic reticulum] + eicosanoate [endoplasmic reticulum] | several | - | SLC27A2 | -
(No6) | 0.000231481 prot_P33121 [extracellular] + pmet_HMR_2966 [endoplasmic reticulum] => ATP [endoplasmic reticulum] + CoA [endoplasmic reticulum] + eicosanoate [endoplasmic reticulum] | several | - | ACSL1 | -
(No7) | 0.000231481 prot_Q9UKU0 [extracellular] + pmet_HMR_2966 [endoplasmic reticulum] => ATP [endoplasmic reticulum] + CoA [endoplasmic reticulum] + eicosanoate [endoplasmic reticulum] | several | - | ACSL6 | -
(No8) | 0.000231481 prot_Q9ULC5 [extracellular] + pmet_HMR_2966 [endoplasmic reticulum] => ATP [endoplasmic reticulum] + CoA [endoplasmic reticulum] + eicosanoate [endoplasmic reticulum] | several | - | ACSL5 | -
(No1) | 0.000231481 prot_O60488 [extracellular] + pmet_HMR_2967 [endoplasmic reticulum] => ATP [endoplasmic reticulum] + cis-gondoic acid [endoplasmic reticulum] + CoA [endoplasmic reticulum] | several | - | ACSL4 | -
(No2) | 0.000231481 prot_Q96GR2 [extracellular] + pmet_HMR_2967 [endoplasmic reticulum] => ATP [endoplasmic reticulum] + cis-gondoic acid [endoplasmic reticulum] + CoA [endoplasmic reticulum] | several | - | ACSBG1 | -
(No3) | 0.000231481 prot_O95573 [extracellular] + pmet_HMR_2967 [endoplasmic reticulum] => ATP [endoplasmic reticulum] + cis-gondoic acid [endoplasmic reticulum] + CoA [endoplasmic reticulum] | several | - | ACSL3 | -
(No4) | 0.000231481 prot_Q5FVE4 [extracellular] + pmet_HMR_2967 [endoplasmic reticulum] => ATP [endoplasmic reticulum] + cis-gondoic acid [endoplasmic reticulum] + CoA [endoplasmic reticulum] | several | - | ACSBG2 | -
(No5) | 0.000231481 prot_O14975 [extracellular] + pmet_HMR_2967 [endoplasmic reticulum] => ATP [endoplasmic reticulum] + cis-gondoic acid [endoplasmic reticulum] + CoA [endoplasmic reticulum] | several | - | SLC27A2 | -
(No6) | 0.000231481 prot_P33121 [extracellular] + pmet_HMR_2967 [endoplasmic reticulum] => ATP [endoplasmic reticulum] + cis-gondoic acid [endoplasmic reticulum] + CoA [endoplasmic reticulum] | several | - | ACSL1 | -
(No7) | 0.000231481 prot_Q9UKU0 [extracellular] + pmet_HMR_2967 [endoplasmic reticulum] => ATP [endoplasmic reticulum] + cis-gondoic acid [endoplasmic reticulum] + CoA [endoplasmic reticulum] | several | - | ACSL6 | -
(No8) | 0.000231481 prot_Q9ULC5 [extracellular] + pmet_HMR_2967 [endoplasmic reticulum] => ATP [endoplasmic reticulum] + cis-gondoic acid [endoplasmic reticulum] + CoA [endoplasmic reticulum] | several | - | ACSL5 | -
(No1) | 0.00957854 prot_O60488 [extracellular] + pmet_HMR_2968 [endoplasmic reticulum] => (13Z)-eicosenoyl-CoA [endoplasmic reticulum] + AMP [endoplasmic reticulum] + PPi [endoplasmic reticulum] | several | - | ACSL4 | -
(No2) | 0.00957854 prot_Q96GR2 [extracellular] + pmet_HMR_2968 [endoplasmic reticulum] => (13Z)-eicosenoyl-CoA [endoplasmic reticulum] + AMP [endoplasmic reticulum] + PPi [endoplasmic reticulum] | several | - | ACSBG1 | -
(No3) | 0.00957854 prot_O95573 [extracellular] + pmet_HMR_2968 [endoplasmic reticulum] => (13Z)-eicosenoyl-CoA [endoplasmic reticulum] + AMP [endoplasmic reticulum] + PPi [endoplasmic reticulum] | several | - | ACSL3 | -
(No4) | 0.00957854 prot_Q5FVE4 [extracellular] + pmet_HMR_2968 [endoplasmic reticulum] => (13Z)-eicosenoyl-CoA [endoplasmic reticulum] + AMP [endoplasmic reticulum] + PPi [endoplasmic reticulum] | several | - | ACSBG2 | -
(No5) | 0.00957854 prot_O14975 [extracellular] + pmet_HMR_2968 [endoplasmic reticulum] => (13Z)-eicosenoyl-CoA [endoplasmic reticulum] + AMP [endoplasmic reticulum] + PPi [endoplasmic reticulum] | several | - | SLC27A2 | -
(No6) | 0.00957854 prot_P33121 [extracellular] + pmet_HMR_2968 [endoplasmic reticulum] => (13Z)-eicosenoyl-CoA [endoplasmic reticulum] + AMP [endoplasmic reticulum] + PPi [endoplasmic reticulum] | several | - | ACSL1 | -
(No7) | 0.00957854 prot_Q9UKU0 [extracellular] + pmet_HMR_2968 [endoplasmic reticulum] => (13Z)-eicosenoyl-CoA [endoplasmic reticulum] + AMP [endoplasmic reticulum] + PPi [endoplasmic reticulum] | several | - | ACSL6 | -
(No8) | 0.00957854 prot_Q9ULC5 [extracellular] + pmet_HMR_2968 [endoplasmic reticulum] => (13Z)-eicosenoyl-CoA [endoplasmic reticulum] + AMP [endoplasmic reticulum] + PPi [endoplasmic reticulum] | several | - | ACSL5 | -
(No1) | 0.00957854 prot_O60488 [extracellular] + pmet_HMR_2969 [endoplasmic reticulum] => 9-eicosenoyl-CoA [endoplasmic reticulum] + AMP [endoplasmic reticulum] + PPi [endoplasmic reticulum] | several | - | ACSL4 | -
(No2) | 0.00957854 prot_Q96GR2 [extracellular] + pmet_HMR_2969 [endoplasmic reticulum] => 9-eicosenoyl-CoA [endoplasmic reticulum] + AMP [endoplasmic reticulum] + PPi [endoplasmic reticulum] | several | - | ACSBG1 | -
(No3) | 0.00957854 prot_O95573 [extracellular] + pmet_HMR_2969 [endoplasmic reticulum] => 9-eicosenoyl-CoA [endoplasmic reticulum] + AMP [endoplasmic reticulum] + PPi [endoplasmic reticulum] | several | - | ACSL3 | -
(No4) | 0.00957854 prot_Q5FVE4 [extracellular] + pmet_HMR_2969 [endoplasmic reticulum] => 9-eicosenoyl-CoA [endoplasmic reticulum] + AMP [endoplasmic reticulum] + PPi [endoplasmic reticulum] | several | - | ACSBG2 | -
(No5) | 0.00957854 prot_O14975 [extracellular] + pmet_HMR_2969 [endoplasmic reticulum] => 9-eicosenoyl-CoA [endoplasmic reticulum] + AMP [endoplasmic reticulum] + PPi [endoplasmic reticulum] | several | - | SLC27A2 | -
(No6) | 0.00957854 prot_P33121 [extracellular] + pmet_HMR_2969 [endoplasmic reticulum] => 9-eicosenoyl-CoA [endoplasmic reticulum] + AMP [endoplasmic reticulum] + PPi [endoplasmic reticulum] | several | - | ACSL1 | -
(No7) | 0.00957854 prot_Q9UKU0 [extracellular] + pmet_HMR_2969 [endoplasmic reticulum] => 9-eicosenoyl-CoA [endoplasmic reticulum] + AMP [endoplasmic reticulum] + PPi [endoplasmic reticulum] | several | - | ACSL6 | -
(No8) | 0.00957854 prot_Q9ULC5 [extracellular] + pmet_HMR_2969 [endoplasmic reticulum] => 9-eicosenoyl-CoA [endoplasmic reticulum] + AMP [endoplasmic reticulum] + PPi [endoplasmic reticulum] | several | - | ACSL5 | -
(No1) | 0.000231481 prot_O60488 [extracellular] + pmet_HMR_2970 [endoplasmic reticulum] => 8,11-eicosadienoic acid [endoplasmic reticulum] + ATP [endoplasmic reticulum] + CoA [endoplasmic reticulum] | several | - | ACSL4 | -
(No2) | 0.000231481 prot_Q96GR2 [extracellular] + pmet_HMR_2970 [endoplasmic reticulum] => 8,11-eicosadienoic acid [endoplasmic reticulum] + ATP [endoplasmic reticulum] + CoA [endoplasmic reticulum] | several | - | ACSBG1 | -
(No3) | 0.000231481 prot_O95573 [extracellular] + pmet_HMR_2970 [endoplasmic reticulum] => 8,11-eicosadienoic acid [endoplasmic reticulum] + ATP [endoplasmic reticulum] + CoA [endoplasmic reticulum] | several | - | ACSL3 | -
(No4) | 0.000231481 prot_Q5FVE4 [extracellular] + pmet_HMR_2970 [endoplasmic reticulum] => 8,11-eicosadienoic acid [endoplasmic reticulum] + ATP [endoplasmic reticulum] + CoA [endoplasmic reticulum] | several | - | ACSBG2 | -
(No5) | 0.000231481 prot_O14975 [extracellular] + pmet_HMR_2970 [endoplasmic reticulum] => 8,11-eicosadienoic acid [endoplasmic reticulum] + ATP [endoplasmic reticulum] + CoA [endoplasmic reticulum] | several | - | SLC27A2 | -
(No6) | 0.000231481 prot_P33121 [extracellular] + pmet_HMR_2970 [endoplasmic reticulum] => 8,11-eicosadienoic acid [endoplasmic reticulum] + ATP [endoplasmic reticulum] + CoA [endoplasmic reticulum] | several | - | ACSL1 | -
(No7) | 0.000231481 prot_Q9UKU0 [extracellular] + pmet_HMR_2970 [endoplasmic reticulum] => 8,11-eicosadienoic acid [endoplasmic reticulum] + ATP [endoplasmic reticulum] + CoA [endoplasmic reticulum] | several | - | ACSL6 | -
(No8) | 0.000231481 prot_Q9ULC5 [extracellular] + pmet_HMR_2970 [endoplasmic reticulum] => 8,11-eicosadienoic acid [endoplasmic reticulum] + ATP [endoplasmic reticulum] + CoA [endoplasmic reticulum] | several | - | ACSL5 | -
(No1) | 0.000231481 prot_O60488 [extracellular] + pmet_HMR_2971 [endoplasmic reticulum] => ATP [endoplasmic reticulum] + CoA [endoplasmic reticulum] + mead acid [endoplasmic reticulum] | several | - | ACSL4 | -
(No2) | 0.000231481 prot_Q96GR2 [extracellular] + pmet_HMR_2971 [endoplasmic reticulum] => ATP [endoplasmic reticulum] + CoA [endoplasmic reticulum] + mead acid [endoplasmic reticulum] | several | - | ACSBG1 | -
(No3) | 0.000231481 prot_O95573 [extracellular] + pmet_HMR_2971 [endoplasmic reticulum] => ATP [endoplasmic reticulum] + CoA [endoplasmic reticulum] + mead acid [endoplasmic reticulum] | several | - | ACSL3 | -
(No4) | 0.000231481 prot_Q5FVE4 [extracellular] + pmet_HMR_2971 [endoplasmic reticulum] => ATP [endoplasmic reticulum] + CoA [endoplasmic reticulum] + mead acid [endoplasmic reticulum] | several | - | ACSBG2 | -
(No5) | 0.000231481 prot_O14975 [extracellular] + pmet_HMR_2971 [endoplasmic reticulum] => ATP [endoplasmic reticulum] + CoA [endoplasmic reticulum] + mead acid [endoplasmic reticulum] | several | - | SLC27A2 | -
(No6) | 0.000231481 prot_P33121 [extracellular] + pmet_HMR_2971 [endoplasmic reticulum] => ATP [endoplasmic reticulum] + CoA [endoplasmic reticulum] + mead acid [endoplasmic reticulum] | several | - | ACSL1 | -
(No7) | 0.000231481 prot_Q9UKU0 [extracellular] + pmet_HMR_2971 [endoplasmic reticulum] => ATP [endoplasmic reticulum] + CoA [endoplasmic reticulum] + mead acid [endoplasmic reticulum] | several | - | ACSL6 | -
(No8) | 0.000231481 prot_Q9ULC5 [extracellular] + pmet_HMR_2971 [endoplasmic reticulum] => ATP [endoplasmic reticulum] + CoA [endoplasmic reticulum] + mead acid [endoplasmic reticulum] | several | - | ACSL5 | -
(No1) | 0.000231481 prot_O60488 [extracellular] + pmet_HMR_2972 [endoplasmic reticulum] => ATP [endoplasmic reticulum] + CoA [endoplasmic reticulum] + henicosanoic acid [endoplasmic reticulum] | several | - | ACSL4 | -
(No2) | 0.000231481 prot_Q96GR2 [extracellular] + pmet_HMR_2972 [endoplasmic reticulum] => ATP [endoplasmic reticulum] + CoA [endoplasmic reticulum] + henicosanoic acid [endoplasmic reticulum] | several | - | ACSBG1 | -
(No3) | 0.000231481 prot_O95573 [extracellular] + pmet_HMR_2972 [endoplasmic reticulum] => ATP [endoplasmic reticulum] + CoA [endoplasmic reticulum] + henicosanoic acid [endoplasmic reticulum] | several | - | ACSL3 | -
(No4) | 0.000231481 prot_Q5FVE4 [extracellular] + pmet_HMR_2972 [endoplasmic reticulum] => ATP [endoplasmic reticulum] + CoA [endoplasmic reticulum] + henicosanoic acid [endoplasmic reticulum] | several | - | ACSBG2 | -
(No5) | 0.000231481 prot_O14975 [extracellular] + pmet_HMR_2972 [endoplasmic reticulum] => ATP [endoplasmic reticulum] + CoA [endoplasmic reticulum] + henicosanoic acid [endoplasmic reticulum] | several | - | SLC27A2 | -
(No6) | 0.000231481 prot_P33121 [extracellular] + pmet_HMR_2972 [endoplasmic reticulum] => ATP [endoplasmic reticulum] + CoA [endoplasmic reticulum] + henicosanoic acid [endoplasmic reticulum] | several | - | ACSL1 | -
(No7) | 0.000231481 prot_Q9UKU0 [extracellular] + pmet_HMR_2972 [endoplasmic reticulum] => ATP [endoplasmic reticulum] + CoA [endoplasmic reticulum] + henicosanoic acid [endoplasmic reticulum] | several | - | ACSL6 | -
(No8) | 0.000231481 prot_Q9ULC5 [extracellular] + pmet_HMR_2972 [endoplasmic reticulum] => ATP [endoplasmic reticulum] + CoA [endoplasmic reticulum] + henicosanoic acid [endoplasmic reticulum] | several | - | ACSL5 | -
(No1) | 0.000231481 prot_O60488 [extracellular] + pmet_HMR_2973 [endoplasmic reticulum] => ATP [endoplasmic reticulum] + behenic acid [endoplasmic reticulum] + CoA [endoplasmic reticulum] | several | - | ACSL4 | -

Subsystem: Transport